AGORA2 Klebsiella pneumoniae subsp pneumoniae 12 3578: Tryptophan metabolism
Organism: Klebsiella pneumoniae subsp pneumoniae 12 3578
16 reactions and 34 genes.
Reactions are grouped by the subsystem they have in other AGORA2 strains.

reaction | equation | compartment | EC | gene rule | PMID
5-Hydroxy-L-Tryptophan Decarboxy-Lyase | 5-hydroxy-L-tryptophan + proton => Carbon dioxide + Serotonin | cytoplasm | 4.1.1.28 | WP_017899812.1 or J175_RS0111250 | -
5-Hydroxykynurenamine Decarboxy-Lyase | 5-hydroxykynurenine + proton => 5-Hydroxykynurenamine + Carbon dioxide | cytoplasm | 4.1.1.28 | WP_017899812.1 or J175_RS0111250 | -
Acetyl Coenzyme A C-Acetyltransferase | 2 Acetyl-CoA <=> Acetoacetyl-CoA + Coenzyme A | cytoplasm | 2.3.1.9 | J175_RS0108980 or WP_017899503.1 or J175_RS0101260 or J175_RS0107075 or J175_RS0105895 or WP_004886733.1 or J175_RS0108385 or WP_017898718.1 or WP_017898694.1 or WP_017899572.1 or J175_RS0100995 or J175_RS0105895 or J175_RS0108385 or J175_RS0101350 or WP_017898728.1 or J175_RS0107075 or J175_RS0108980 or J175_RS0101260 | -
anthranilate synthase | chorismate + L-glutamine => anthranilate + L-glutamate + proton + Pyruvate | cytoplasm | 4.1.3.27 | 1306950.3.159_2_5.peg or 1306950.3.160_1.peg | -
anthranilate phosphoribosyltransferase | anthranilate + 5-Phospho-alpha-D-ribose 1-diphosphate => Diphosphate + N-(5-Phospho-D-ribosyl)anthranilate | cytoplasm | 2.4.2.18 | 1306950.3.159_2_5.peg | -
phosphoribosylanthranilate isomerase | N-(5-Phospho-D-ribosyl)anthranilate <=> 1-(2-Carboxyphenylamino)-1-deoxy-D-ribulose 5-phosphate | cytoplasm | 5.3.1.24 | 1306950.3.158_9_6.peg | -
indole-3-glycerol-phosphate synthase | 1-(2-Carboxyphenylamino)-1-deoxy-D-ribulose 5-phosphate + proton => C-(3-Indolyl)-glycerol 3-phosphate + Carbon dioxide + Water | cytoplasm | 4.1.1.48 | 1306950.3.158_9_6.peg | -
tryptophan synthase (indoleglycerol phosphate) | C-(3-Indolyl)-glycerol 3-phosphate + L-serine => Glyceraldehyde 3-phosphate + Water + L-tryptophan | cytoplasm | 4.2.1.20 | 1306950.3.156_10.peg or 1306950.3.157_11.peg | -
(1S,2R)-1-C-(indol-3-yl)glycerol 3-phosphate | C-(3-Indolyl)-glycerol 3-phosphate <=> Glyceraldehyde 3-phosphate + Indole | cytoplasm | 4.2.1.20 | (J175_RS0100785 and J175_RS0100780) or J175_RS0103240 | -
tryptophan synthase (indole) | Indole + L-serine => Water + L-tryptophan | cytoplasm | 4.2.1.122, 4.2.1.20 | (J175_RS0100780 and J175_RS0100785) or J175_RS0103240 | -
L-Tryptophan Decarboxy-Lyase | proton + L-tryptophan => Carbon dioxide + Tryptamine | cytoplasm | 4.1.1.28 | WP_017899812.1 or J175_RS0111250 | -
anthranilate synthase 2 | chorismate + Ammonium => anthranilate + Water + proton + Pyruvate | cytoplasm | 4.1.3.27 | J175_RS0100800 and J175_RS0100795 | -
5-(2-Formylethyl)-4,6-dihydroxypicolinate: NADP+ Oxidoreductase | 5-(beta-Formylethyl)-4,6-dihydroxypicolinate + Water + Nicotinamide adenine dinucleotide phosphate <=> 5-(beta-Carboxyethyl)-4,6-dihydroxypicolinate + 2 proton + Nicotinamide adenine dinucleotide phosphate - reduced | cytoplasm | - | WP_017899512.1 or WP_017899971.1 or J175_RS0113380 or J175_RS0116550 or WP_017900269.1 | -
5-(2-Formylethyl)-4,6-dihydroxypicolinate: NAD+ Oxidoreductase | 5-(beta-Formylethyl)-4,6-dihydroxypicolinate + Water + Nicotinamide adenine dinucleotide <=> 5-(beta-Carboxyethyl)-4,6-dihydroxypicolinate + 2 proton + Nicotinamide adenine dinucleotide - reduced | cytoplasm | - | J175_RS0113380 or WP_017899971.1 or WP_017899512.1 or J175_RS0116550 or WP_017900269.1 | -
Catalase | 2 3-hydroxyanthranilate + 4 O2 => Cinnavalininate + 2 Hydrogen peroxide + 4 proton + 2 superoxide | cytoplasm | 1.11.1.6 | J175_RS0100695 or J175_RS0119000 | -
Picolinic Acid Decarboxylase | cis,cis-2-amino-3-(3-oxoprop-1-enyl)but-2-enedioate + proton => 2-aminomuconate 6-semialdehyde(1-) + Carbon dioxide | cytoplasm | 4.1.1.45 | WP_004202159.1 or WP_004203251.1 | -

Genes: WP_017899812.1, J175_RS0111250, J175_RS0108980, WP_017899503.1, J175_RS0101260, J175_RS0107075, J175_RS0105895, WP_004886733.1, J175_RS0108385, WP_017898718.1, WP_017898694.1, WP_017899572.1, J175_RS0100995, J175_RS0101350, WP_017898728.1, 1306950.3.159_2_5.peg, 1306950.3.160_1.peg, J175_RS0100800, J175_RS0100795, WP_017899512.1, WP_017899971.1, J175_RS0113380, J175_RS0116550, WP_017900269.1, J175_RS0100695, J175_RS0119000, 1306950.3.158_9_6.peg, WP_004202159.1, WP_004203251.1, 1306950.3.156_10.peg, 1306950.3.157_11.peg, J175_RS0100780, J175_RS0100785, J175_RS0103240